One subsystem of B_fragilis_HM_713 (behzadk/ParaGEM), a genome-scale metabolic model of an organism or community that the file does not name: 23 reactions and 27 genes.
The model file names no subsystems; reactions are grouped by the subsystem or pathway that their identifiers have in BiGG, VMH, KEGG or MetaCyc, so a group may be only a fragment of its pathway.

- L-Aspartate + GTP + IMP → N6-(1,2-Dicarboxyethyl)-AMP + GDP + 2 H+ + Phosphate in the cytosol. Adenylosuccinate synthase (EC 6.3.4.4), encoded by EIY47472_1.
- N6-(1,2-Dicarboxyethyl)-AMP ⇌ AMP + Fumarate in the cytosol. Adenylsuccinate lyase (EC 4.3.2.2), encoded by EIY54161_1.
- (S)-2-[5-Amino-1-(5-phospho-D-ribosyl)imidazole-4-carboxamido]succinate ⇌ 5-Amino-1-(5-Phospho-D-ribosyl)imidazole-4-carboxamide + Fumarate in the cytosol. Adenylosuccinate lyase (EC 4.3.2.2), encoded by EIY54161_1.
- 10-Formyltetrahydrofolate + 5-Amino-1-(5-Phospho-D-ribosyl)imidazole-4-carboxamide ⇌ 5-Formamido-1-(5-phospho-D-ribosyl)imidazole-4-carboxamide + 5,6,7,8-Tetrahydrofolate in the cytosol. Phosphoribosylaminoimidazolecarboxamide formyltransferase (EC 2.1.2.3), encoded by EIY43718_1 or EIY54067_1.
- H2O + IMP ⇌ 5-Formamido-1-(5-phospho-D-ribosyl)imidazole-4-carboxamide in the cytosol. IMP cyclohydrolase (EC 3.5.4.10), encoded by EIY43718_1 or EIY54067_1.
- 10-Formyltetrahydrofolate + N1-(5-Phospho-D-ribosyl)glycinamide ⇌ N2-Formyl-N1-(5-phospho-D-ribosyl)glycinamide + H+ + 5,6,7,8-Tetrahydrofolate in the cytosol. Phosphoribosylglycinamide formyltransferase (EC 2.1.2.2), encoded by EIY44877_1 or EIY50668_1.
- ATP + N2-Formyl-N1-(5-phospho-D-ribosyl)glycinamide + L-Glutamine + H2O → ADP + 2-(Formamido)-N1-(5-phospho-D-ribosyl)acetamidine + L-Glutamate + H+ + Phosphate in the cytosol. Phosphoribosylformylglycinamidine synthase (EC 6.3.5.3), encoded by EIY48609_1.
- ATP + 2-(Formamido)-N1-(5-phospho-D-ribosyl)acetamidine → ADP + 5-amino-1-(5-phospho-D-ribosyl)imidazole + 2 H+ + Phosphate in the cytosol. Phosphoribosylaminoimidazole synthase (EC 6.3.3.1), encoded by EIY49093_1.
- L-Aspartate + Carbamoyl phosphate → N-Carbamoyl-L-aspartate + H+ + Phosphate in the cytosol. Aspartate carbamoyltransferase (EC 2.1.3.2), encoded by EIY43684_1 or EIY44913_1 or (EIY44912_1 and EIY44913_1).
- (S)-Dihydroorotate + H2O ⇌ N-Carbamoyl-L-aspartate + H+ in the cytosol. Dihydroorotase (EC 3.5.2.3), encoded by EIY43684_1 or EIY48264_1.
- ATP + L-Glutamine + H2O + UTP → ADP + CTP + L-Glutamate + 2 H+ + Phosphate in the cytosol. CTP synthase (glutamine) (EC 6.3.4.2), encoded by EIY43650_1.
- (S)-Dihydroorotate + Ubiquinone-8 → Orotate + Ubiquinol-8 in the cytosol. Dihydoorotic acid dehydrogenase (quinone8), encoded by EIY44869_1.
- Orotidine 5'-phosphate + Diphosphate ⇌ Orotate + 5-Phospho-alpha-D-ribose 1-diphosphate in the cytosol. Orotate phosphoribosyltransferase (EC 2.4.2.10), encoded by EIY50931_1.
- L-Glutamine + H2O + 5-Phospho-alpha-D-ribose 1-diphosphate → L-Glutamate + Diphosphate + 5-Phospho-beta-D-ribosylamine in the cytosol. Glutamine phosphoribosyldiphosphate amidotransferase (EC 2.4.2.14), encoded by EIY42583_1 or EIY43686_1.
- ATP + Glycine + 5-Phospho-beta-D-ribosylamine ⇌ ADP + N1-(5-Phospho-D-ribosyl)glycinamide + H+ + Phosphate in the cytosol. Phosphoribosylglycinamide synthase (EC 6.3.4.13), encoded by EIY43625_1 or EIY50591_1.
- ATP + Formate + N1-(5-Phospho-D-ribosyl)glycinamide → ADP + N2-Formyl-N1-(5-phospho-D-ribosyl)glycinamide + H+ + Phosphate in the cytosol. GAR transformylase-T (EC 2.1.2.-), encoded by EIY44877_1.
- (S)-Dihydroorotate + Menaquinone 8 → Menaquinol 8 + Orotate in the cytosol. Dihydroorotic acid (menaquinone-8), encoded by EIY44869_1 or (EIY43979_1 and EIY43980_1).
- H2O + IMP + NAD+ → H+ + NADH + Xanthosine 5'-phosphate in the cytosol. IMP dehydrogenase (EC 1.1.1.205), encoded by EIY48841_1 or EIY54213_1.
- ATP + Ammonium + Xanthosine 5'-phosphate → AMP + GMP + 2 H+ + Diphosphate in the cytosol. GMP synthase (EC 6.3.5.2), encoded by EIY41617_1.
- DATP + GMP ⇌ DADP + GDP in the cytosol. Guanylate kinase  GMPdATP (EC 2.7.4.8), encoded by EIY47074_1.
- ATP + L-Glutamine + H2O + Xanthosine 5'-phosphate → AMP + L-Glutamate + GMP + 2 H+ + Diphosphate in the cytosol. GMP synthase (EC 6.3.5.2), encoded by EIY41617_1.
- H+ + Orotidine 5'-phosphate → CO2 + UMP in the cytosol. Orotidine-5'-phosphate decarboxylase (EC 4.1.1.23), encoded by EIY49091_1.
- 5-amino-1-(5-phospho-D-ribosyl)imidazole-4-carboxylate + L-Aspartate + ATP → (S)-2-[5-Amino-1-(5-phospho-D-ribosyl)imidazole-4-carboxamido]succinate + ADP + H+ + Phosphate in the cytosol. Phosphoribosylaminoimidazolesuccinocarboxamide synthase (EC 6.3.2.6), encoded by EIY49099_1.

Subsystem: Purine and Pyrimidine Biosynthesis